Cofactor and Prosthetic Group Biosynthesis in an organism or community that the file does not name
Subsystem of SRR9206286.asm1 (Gibbons-Lab/2021_microbiome_course_data), a genome-scale metabolic model of an organism or community that the file does not name. It holds 125 reactions and 107 genes.
The model file names no subsystems; reactions are grouped by the subsystem or pathway that their identifiers have in BiGG, VMH, KEGG or MetaCyc, so a group may be only a fragment of its pathway.

1. 4-amino-4-deoxychorismate synthase, EC 2.6.1.85
   Chorismate + L-Glutamine → 4-amino-4-deoxychorismate + L-Glutamate  (cytosol)
   Genes: k141_21_46 or k141_21_47 or k141_89_309 or (k141_176_15 and k141_21_46) or (k141_21_46 and k141_21_47) or (k141_21_46 and k141_89_309)

2. 4-aminobenzoate synthase, EC 4.1.3.38
   4-amino-4-deoxychorismate → 4-Aminobenzoate + H+ + Pyruvate  (cytosol)
   Genes: k141_176_15 or k141_21_46 or k141_3_6 or k141_89_308 or k141_89_309

3. Dihydropteroate synthase, EC 2.5.1.15
   4-Aminobenzoate + 6-hydroxymethyl-dihydropterin pyrophosphate → Dihydropteroate + Diphosphate  (cytosol)
   Genes: k141_62_143

4. Dihydrofolate synthase, EC 6.3.2.12, 6.3.2.17
   ATP + Dihydropteroate + L-Glutamate → ADP + 7,8-Dihydrofolate + H+ + Phosphate  (cytosol)
   Genes: k141_94_29

5. Dihydrofolate reductase, EC 1.5.1.3
   7,8-Dihydrofolate + H+ + Nicotinamide adenine dinucleotide phosphate - reduced ⇌ Nicotinamide adenine dinucleotide phosphate + 5,6,7,8-Tetrahydrofolate  (cytosol)
   Genes: k141_243_20 or k141_243_21 or k141_30_26

6. 1-deoxy-D-xylulose 5-phosphate synthase, EC 2.2.1.7
   Glyceraldehyde 3-phosphate + H+ + Pyruvate → CO2 + 1-deoxy-D-xylulose 5-phosphate  (cytosol)
   Genes: k141_24_45 or k141_72_107

7. 1-deoxy-D-xylulose reductoisomerase, EC 1.1.1.267
   1-deoxy-D-xylulose 5-phosphate + H+ + Nicotinamide adenine dinucleotide phosphate - reduced → 2-C-methyl-D-erythritol 4-phosphate + Nicotinamide adenine dinucleotide phosphate  (cytosol)
   Genes: k141_152_43

8. 2-C-methyl-D-erythritol 4-phosphate cytidylyltransferase, EC 2.7.7.60
   2-C-methyl-D-erythritol 4-phosphate + CTP + H+ → 4-(cytidine 5'-diphospho)-2-C-methyl-D-erythritol + Diphosphate  (cytosol)
   Genes: k141_35_4 or k141_92_26 or k141_92_63

9. 4-(cytidine 5'-diphospho)-2-C-methyl-D-erythritol kinase, EC 2.7.1.148
   4-(cytidine 5'-diphospho)-2-C-methyl-D-erythritol + ATP → 2-phospho-4-(cytidine 5'-diphospho)-2-C-methyl-D-erythritol + ADP + H+  (cytosol)
   Genes: k141_230_65

10. 2-C-methyl-D-erythritol 2,4-cyclodiphosphate synthase, EC 4.6.1.12
   2-phospho-4-(cytidine 5'-diphospho)-2-C-methyl-D-erythritol → 2-C-methyl-D-erythritol 2,4-cyclodiphosphate + CMP  (cytosol)
   Genes: k141_92_26

11. 2C-methyl-D-erythritol 2,4 cyclodiphosphate dehydratase
   2-C-methyl-D-erythritol 2,4-cyclodiphosphate + Nicotinamide adenine dinucleotide - reduced → 1-hydroxy-2-methyl-2-(E)-butenyl 4-diphosphate + H2O + Nicotinamide adenine dinucleotide  (cytosol)
   Genes: k141_54_2

12. 1-hydroxy-2-methyl-2-(E)-butenyl 4-diphosphate reductase (dmpp), EC 1.17.1.2
   1-hydroxy-2-methyl-2-(E)-butenyl 4-diphosphate + H+ + Nicotinamide adenine dinucleotide - reduced → Dimethylallyl diphosphate + H2O + Nicotinamide adenine dinucleotide  (cytosol)
   Genes: k141_190_69 or k141_243_34

13. Dimethylallyltranstransferase, EC 2.5.1.1
   Dimethylallyl diphosphate + Isopentenyl diphosphate → Geranyl diphosphate + Diphosphate  (cytosol)
   Genes: k141_13_6 or k141_243_31

14. Geranyltranstransferase, EC 2.5.1.10
   Geranyl diphosphate + Isopentenyl diphosphate → Farnesyl diphosphate + Diphosphate  (cytosol)
   Genes: k141_13_6 or k141_232_26 or k141_243_31

15. Octaprenyl pyrophosphate synthase, EC 2.5.1.90
   Farnesyl diphosphate + 5 Isopentenyl diphosphate → All-trans-Octaprenyl diphosphate + 5 Diphosphate  (cytosol)
   Genes: k141_13_6

16. 1,4-dihydroxy-2-naphthoate octaprenyltransferase, EC 2.5.1.74
   1,4-Dihydroxy-2-naphthoate + H+ + All-trans-Octaprenyl diphosphate → 2-Demethylmenaquinol 8 + CO2 + Diphosphate  (cytosol)
   Genes: k141_152_131

17. S-adenosylmethione:2-demthylmenaquinole methyltransferase (menaquinone 8), EC 2.1.1.163
   2-Demethylmenaquinol 8 + S-Adenosyl-L-methionine → S-Adenosyl-L-homocysteine + H+ + Menaquinol 8  (cytosol)
   Genes: k141_233_122

18. Undecaprenyl diphosphate synthase, EC 2.5.1.31
   Farnesyl diphosphate + 8 Isopentenyl diphosphate + H+ → 8 Diphosphate + Undecaprenyl diphosphate  (cytosol)
   Genes: k141_232_26 or (k141_13_6 and k141_232_26)

19. 1-hydroxy-2-methyl-2-(E)-butenyl 4-diphosphate reductase (ipdp), EC 1.17.1.2
   1-hydroxy-2-methyl-2-(E)-butenyl 4-diphosphate + H+ + Nicotinamide adenine dinucleotide - reduced → H2O + Isopentenyl diphosphate + Nicotinamide adenine dinucleotide  (cytosol)
   Genes: k141_190_69

20. Pyridoxine 5'-phosphate synthase
   1-deoxy-D-xylulose 5-phosphate + Nicotinamide adenine dinucleotide + O-Phospho-4-hydroxy-L-threonine → CO2 + 2 H2O + H+ + Nicotinamide adenine dinucleotide - reduced + Pyridoxine 5'-phosphate + Phosphate  (cytosol)
   Genes: k141_190_97 or (k141_190_97 and k141_92_58)

21. Pyridoxine 5'-phosphate oxidase, EC 1.4.3.5
   O2 + Pyridoxine 5'-phosphate → Hydrogen peroxide + Pyridoxal 5'-phosphate  (cytosol)
   Genes: k141_219_65

22. D-alanine transaminase
   D-Alanine + Pyridoxal 5'-phosphate → Pyridoxamine 5'-phosphate + Pyruvate  (cytosol)
   Genes: k141_104_97

23. Hypothetical enyme, EC 3.1.3.74
   H2O + Pyridoxamine 5'-phosphate → Phosphate + Pyridoxamine  (cytosol)

24. Pyridoxamine kinase, EC 2.7.1.35
   ATP + Pyridoxamine → ADP + H+ + Pyridoxamine 5'-phosphate  (cytosol)
   Genes: k141_134_11

25. Pyridoxamine 5'-phosphate oxidase, EC 1.4.3.5
   H2O + O2 + Pyridoxamine 5'-phosphate → Hydrogen peroxide + Ammonium + Pyridoxal 5'-phosphate  (cytosol)
   Genes: k141_219_65

26. Alanine transaminase
   L-Alanine + Pyridoxal 5'-phosphate → Pyridoxamine 5'-phosphate + Pyruvate  (cytosol)
   Genes: k141_104_97

27. Pyridoxal 5-phosphate phosphatase, EC 3.1.3.74
   H2O + Pyridoxal 5'-phosphate → Phosphate + Pyridoxal  (cytosol)
   Genes: k141_176_16

28. Pyridoxine 5-phosphate phosphatase, EC 3.1.3.74
   H2O + Pyridoxine 5'-phosphate → Phosphate + Pyridoxine  (cytosol)
   Genes: k141_176_16

29. Pyridoxine kinase, EC 2.7.1.35
   ATP + Pyridoxine → ADP + H+ + Pyridoxine 5'-phosphate  (cytosol)
   Genes: k141_134_11

30. Thiazole phosphate synthesis
   ATP + L-Cysteine + 1-deoxy-D-xylulose 5-phosphate + L-Tyrosine → 4-Hydroxy-benzyl alcohol + 4-Methyl-5-(2-phosphoethyl)-thiazole + L-Alanine + AMP + CO2 + H2O + H+ + Diphosphate  (cytosol)
   Genes: k141_104_4 or k141_104_7 or k141_190_177 or k141_195_9 or (k141_104_4 and k141_195_9) or (k141_104_7 and k141_195_9) or (k141_104_4 and k141_104_5 and k141_104_7) or (k141_104_4 and k141_104_5 and k141_104_7 and k141_104_9)

31. Thiamine-phosphate diphosphorylase, EC 2.5.1.3
   2-Methyl-4-amino-5-hydroxymethylpyrimidine diphosphate + 4-Methyl-5-(2-phosphoethyl)-thiazole + H+ → Diphosphate + Thiamin monophosphate  (cytosol)
   Genes: k141_104_8 or k141_89_286

32. Thiamine-phosphate kinase, EC 2.7.4.16
   ATP + Thiamin monophosphate → ADP + Thiamine diphosphate  (cytosol)
   Genes: k141_116_9

33. 2-oxoglutarate decarboxylase, EC 4.1.1.71
   2-Oxoglutarate + H+ + Thiamine diphosphate → CO2 + Succinate semialdehyde-thiamin diphosphate anion  (cytosol)
   Genes: k141_176_14

34. 2-succinyl-6-hydroxy-2,4-cyclohexadiene 1-carboxylate synthase
   Isochorismate + Succinate semialdehyde-thiamin diphosphate anion → 2-Succinyl-6-hydroxy-2,4-cyclohexadiene-1-carboxylate + Pyruvate + Thiamine diphosphate  (cytosol)
   Genes: k141_176_14

35. O-succinylbenzoate-CoA synthase, EC 4.2.1.113
   2-Succinyl-6-hydroxy-2,4-cyclohexadiene-1-carboxylate → H2O + O-Succinylbenzoate  (cytosol)

36. O-succinylbenzoate-CoA ligase, EC 6.2.1.26
   ATP + Coenzyme A + O-Succinylbenzoate → AMP + Diphosphate + O-Succinylbenzoyl-CoA  (cytosol)
   Genes: k141_216_41

37. 1,4-dihydroxy-2-napthoyl-CoA synthase
   H+ + O-Succinylbenzoyl-CoA → 1,4-dihydroxy-2-napthoyl-CoA + H2O  (cytosol)
   Genes: k141_176_13

38. 1,4-dihydroxy-2-napthoyl-CoA thioesterase
   1,4-dihydroxy-2-napthoyl-CoA + H2O → Coenzyme A + 1,4-Dihydroxy-2-naphthoate + H+  (cytosol)
   Genes: k141_176_16

39. Naphthoate synthase, EC 4.1.3.36
   O-Succinylbenzoyl-CoA → Coenzyme A + 1,4-Dihydroxy-2-naphthoate  (cytosol)
   Genes: k141_176_13

40. Thiamin pyrophosphatase, EC 3.6.1.-, 3.6.1.15
   H2O + Thiamine diphosphate → H+ + Phosphate + Thiamin monophosphate  (cytosol)
   Genes: k141_175_40

41. 8-amino-7-oxononanoate synthase, EC 2.3.1.47
   L-Alanine + H+ + Pimeloyl-CoA ⇌ 8-Amino-7-oxononanoate + CO2 + Coenzyme A  (cytosol)
   Genes: k141_72_140 or k141_72_67 or k141_89_146

42. Adenosylmethionine-8-amino-7-oxononanoate transaminase, EC 2.6.1.62
   8-Amino-7-oxononanoate + S-Adenosyl-L-methionine ⇌ S-Adenosyl-4-methylthio-2-oxobutanoate + 7,8-Diaminononanoate  (cytosol)
   Genes: k141_72_68

43. Dethiobiotin synthase, EC 6.3.3.3
   ATP + CO2 + 7,8-Diaminononanoate → ADP + Dethiobiotin + 3 H+ + Phosphate  (cytosol)
   Genes: k141_72_64

44. Biotin synthase (ala-L producing)
   L-Cysteine + Dethiobiotin ⇌ L-Alanine + Biotin + 2 H+  (cytosol)
   Genes: k141_72_68

45. Biotin synthase, EC 2.8.1.6
   Dethiobiotin + 2 Sulfur ⇌ Biotin + Hydrogen sulfide  (cytosol)
   Genes: k141_190_176 or k141_72_68

46. Biotin synthase, EC 2.8.1.6
   S-Adenosyl-L-methionine + Dethiobiotin + Sulfur → Biotin + 5'-Deoxyadenosine + H+ + L-Methionine  (cytosol)
   Genes: k141_72_68

47. 5'-deoxyadenosine nuclosidase
   5'-Deoxyadenosine + H2O → 5'-deoxyribose + Adenine  (cytosol)

48. DTBTST
   2 S-Adenosyl-L-methionine + Dethiobiotin + Sulfur → Biotin + 2 5'-Deoxyadenosine + 2 L-Methionine  (cytosol)
   Genes: k141_72_68

49. Glutamyl-tRNA synthetase, EC 6.1.1.17, 6.1.1.24
   ATP + L-Glutamate + TRNA (Glu) → AMP + L-Glutamyl-tRNA(Glu) + Diphosphate  (cytosol)
   Genes: k141_128_15 or k141_94_19

50. Glutamyl-tRNA reductase, EC 1.2.1.70
   L-Glutamyl-tRNA(Glu) + H+ + Nicotinamide adenine dinucleotide phosphate - reduced → L-Glutamate 1-semialdehyde + Nicotinamide adenine dinucleotide phosphate + TRNA (Glu)  (cytosol)

51. Glutamate-1-semialdehyde aminotransferase, EC 5.4.3.8
   L-Glutamate 1-semialdehyde ⇌ 5-Amino-4-oxopentanoate  (cytosol)

52. Porphobilinogen synthase, EC 4.2.1.24
   2 5-Amino-4-oxopentanoate → 2 H2O + H+ + Porphobilinogen  (cytosol)

53. O-Phospho-4-hydroxy-L-threonine:2-oxoglutarate aminotransferase, EC 2.6.1.52
   L-Glutamate + 2-Oxo-3-hydroxy-4-phosphobutanoate ⇌ 2-Oxoglutarate + O-Phospho-4-hydroxy-L-threonine  (cytosol)
   Genes: k141_187_63

54. 2-succinyl-5-enolpyruvyl-6-hydroxy-3-cyclohexene-1-carboxylate synthase, EC 2.2.1.9
   2-Oxoglutarate + H+ + Isochorismate → 2-succinyl-5-enolpyruvyl-6-hydroxy-3-cyclohexene-1-carboxylate + CO2  (cytosol)
   Genes: k141_176_14

55. 2-succinyl-6-hydroxy-2,4-cyclohexadiene 1-carboxylate synthase, EC 4.2.99.20
   2-succinyl-5-enolpyruvyl-6-hydroxy-3-cyclohexene-1-carboxylate → 2-Succinyl-6-hydroxy-2,4-cyclohexadiene-1-carboxylate + Pyruvate  (cytosol)
   Genes: k141_176_14

56. 4-Hydroxy-L-threonine synthase, EC 4.2.3.1
   H2O + O-Phospho-4-hydroxy-L-threonine → 4-Hydroxy-L-threonine + Phosphate  (cytosol)
   Genes: k141_193_10

57. 4-Hydroxy-L-threonine kinase, EC 2.7.1
   4-Hydroxy-L-threonine + ATP → ADP + H+ + O-Phospho-4-hydroxy-L-threonine  (cytosol)

58. 4-amino-2-methyl-5-phosphomethylpyrimidine synthetase
   5-amino-1-(5-phospho-D-ribosyl)imidazole + H2O + Nicotinamide adenine dinucleotide → 4-Amino-2-methyl-5-phosphomethylpyrimidine + 2 Formate + 3 H+ + Nicotinamide adenine dinucleotide - reduced  (cytosol)
   Genes: k141_104_6

59. Phosphomethylpyrimidine kinase, EC 2.7.4.7
   4-Amino-2-methyl-5-phosphomethylpyrimidine + ATP → 2-Methyl-4-amino-5-hydroxymethylpyrimidine diphosphate + ADP  (cytosol)
   Genes: k141_134_11 or k141_89_286

60. Aspartate 1-decarboxylase, EC 4.1.1.11, 4.1.1.15
   L-Aspartate + H+ → Beta-Alanine + CO2  (cytosol)
   Genes: k141_190_34 or k141_54_55

61. Pantothenate synthase, EC 6.3.2.1
   Beta-Alanine + ATP + (R)-Pantoate → AMP + H+ + (R)-Pantothenate + Diphosphate  (cytosol)
   Genes: k141_190_33

62. Pantothenate kinase, EC 2.7.1.33
   ATP + (R)-Pantothenate → D-4'-Phosphopantothenate + ADP + H+  (cytosol)

63. Phosphopantothenate-cysteine ligase, EC 6.3.2.5
   D-4'-Phosphopantothenate + CTP + L-Cysteine → N-((R)-4-Phosphopantothenoyl)-L-cysteine + CMP + H+ + Diphosphate  (cytosol)
   Genes: k141_72_149

64. Phosphopantothenoylcysteine decarboxylase, EC 4.1.1.36
   N-((R)-4-Phosphopantothenoyl)-L-cysteine + H+ → CO2 + Pantetheine 4'-phosphate  (cytosol)
   Genes: k141_72_149

65. Pantetheine-phosphate adenylyltransferase, EC 2.7.7.3
   ATP + H+ + Pantetheine 4'-phosphate → Dephospho-CoA + Diphosphate  (cytosol)
   Genes: k141_55_71

66. Dephospho-CoA kinase, EC 2.7.1.24
   ATP + Dephospho-CoA → ADP + Coenzyme A + H+  (cytosol)
   Genes: k141_248_16

67. L-aspartate oxidase
   L-Aspartate + Ubiquinone-8 → H+ + Iminoaspartate + Ubiquinol-8  (cytosol)
   Genes: k141_227_18

68. Quinolinate synthase, EC 2.5.1.72
   Dihydroxyacetone phosphate + Iminoaspartate → 2 H2O + Phosphate + Quinolinate  (cytosol)
   Genes: k141_227_5

69. Nicotinate-nucleotide diphosphorylase (carboxylating), EC 2.4.2.19
   2 H+ + 5-Phospho-alpha-D-ribose 1-diphosphate + Quinolinate → CO2 + Nicotinate D-ribonucleotide + Diphosphate  (cytosol)
   Genes: k141_219_49

70. L-aspartate oxidase
   L-Aspartate + Menaquinone 8 → H+ + Iminoaspartate + Menaquinol 8  (cytosol)
   Genes: k141_227_18

71. L-aspartate oxidase, EC 1.5.99
   L-Aspartate + Fumarate → H+ + Iminoaspartate + Succinate  (cytosol)
   Genes: k141_227_18

72. L-aspartate oxidase, EC 1.4.3.16
   L-Aspartate + O2 → Hydrogen peroxide + H+ + Iminoaspartate  (cytosol)
   Genes: k141_227_18

73. 6-carboxyhexanoate-CoA ligase, EC 6.2.1.14
   ATP + Coenzyme A + Pimelate → AMP + Pimeloyl-CoA + Diphosphate  (cytosol)

74. 3,4-Dihydroxy-2-butanone-4-phosphate synthase, EC 4.1.99.12
   D-Ribulose 5-phosphate → 3,4-dihydroxy-2-butanone 4-phosphate + Formate  (cytosol)
   Genes: k141_82_10

75. Riboflavin synthase, EC 2.5.1.78, 2.5.1.9
   4-(1-D-Ribitylamino)-5-aminouracil + 3,4-dihydroxy-2-butanone 4-phosphate → 6,7-Dimethyl-8-(1-D-ribityl)lumazine + 2 H2O + Phosphate  (cytosol)
   Genes: k141_233_84 or k141_94_10 or (k141_233_84 and k141_94_10)

76. Riboflavin synthase, EC 2.5.1.9
   2 6,7-Dimethyl-8-(1-D-ribityl)lumazine → 4-(1-D-Ribitylamino)-5-aminouracil + Riboflavin C17H20N4O6  (cytosol)
   Genes: k141_233_84 or k141_94_10 or (k141_233_84 and k141_94_10)

77. Riboflavin kinase, EC 2.7.1.26
   ATP + Riboflavin C17H20N4O6 → ADP + FMN C17H19N4O9P + H+  (cytosol)
   Genes: k141_54_28

78. FMN adenylyltransferase, EC 2.7.7.2
   ATP + FMN C17H19N4O9P + H+ → Flavin adenine dinucleotide oxidized + Diphosphate  (cytosol)
   Genes: k141_54_28

79. FMN reductase, EC 1.5.1.-, 1.5.1.38, 1.5.1.39
   FMN C17H19N4O9P + H+ + Nicotinamide adenine dinucleotide phosphate - reduced → Reduced FMN + Nicotinamide adenine dinucleotide phosphate  (cytosol)
   Genes: k141_21_31 or k141_72_98

80. 2,3-dihydroxybenzoylserine hydrolase
   2,3-dihydroxybenzoylserine + H2O → 2,3-Dihydroxybenzoate + L-Serine  (cytosol)

81. 2,3-dihydro-2,3-dihydroxybenzoate dehydrogenase, EC 1.3.1.28
   2,3-Dihydro-2,3-dihydroxybenzoate + Nicotinamide adenine dinucleotide ⇌ 2,3-Dihydroxybenzoate + H+ + Nicotinamide adenine dinucleotide - reduced  (cytosol)
   Genes: k141_30_26

82. 1-Deoxy-D-xylulose kinase, EC 2.7.1
   ATP + 1-deoxy-D-xylulose → ADP + 1-deoxy-D-xylulose 5-phosphate + H+  (cytosol)
   Genes: k141_190_149 or k141_89_284

83. Erythrose 4-phosphate dehydrogenase, EC 1.2.1.72
   D-Erythrose 4-phosphate + H2O + Nicotinamide adenine dinucleotide ⇌ 4-Phospho-D-erythronate + 2 H+ + Nicotinamide adenine dinucleotide - reduced  (cytosol)
   Genes: k141_233_74

84. Erythronate 4-phosphate (4per) dehydrogenase, EC 1.1.1.290
   4-Phospho-D-erythronate + Nicotinamide adenine dinucleotide ⇌ H+ + Nicotinamide adenine dinucleotide - reduced + 2-Oxo-3-hydroxy-4-phosphobutanoate  (cytosol)
   Genes: k141_195_57 or k141_219_63

85. GDP diphosphokinase, EC 2.7.6.5
   ATP + GDP → AMP + H+ + Guanosine 3',5'-bis(diphosphate)  (cytosol)
   Genes: k141_104_59 or k141_181_26

86. Guanosine-3',5'-bis(diphosphate) 3'-diphosphatase, EC 3.1.7.2
   H2O + Guanosine 3',5'-bis(diphosphate) → GDP + Diphosphate  (cytosol)
   Genes: k141_181_26 or k141_190_74

87. Glutathione oxidoreductase, EC 1.8.1.7
   Oxidized glutathione + H+ + Nicotinamide adenine dinucleotide phosphate - reduced ⇌ 2 Reduced glutathione + Nicotinamide adenine dinucleotide phosphate  (cytosol)
   Genes: k141_219_30 or k141_228_7

88. Glutathione hydralase (periplasmic), EC 3.4.19.13
   Reduced glutathione + H2O → Cys Gly + L-Glutamate  (periplasm)

89. GTP cyclohydrolase I, EC 3.5.4.16
   GTP + H2O → 2-Amino-4-hydroxy-6-(erythro-1,2,3-trihydroxypropyl)dihydropteridine triphosphate + Formate + H+  (cytosol)
   Genes: k141_92_71

90. Dihydroneopterin triphosphate pyrophosphatase, EC 3.6.1.67
   2-Amino-4-hydroxy-6-(erythro-1,2,3-trihydroxypropyl)dihydropteridine triphosphate + H2O → Dihydroneopterin monophosphate + H+ + Diphosphate  (cytosol)
   Genes: k141_187_47 or k141_190_189 or k141_202_82 or k141_216_74

91. Dihydroneopterin monophosphate dephosphorylase, EC 3.6.1.-
   Dihydroneopterin monophosphate + H2O → Dihydroneopterin + Phosphate  (cytosol)
   Genes: k141_187_47 or k141_190_189 or k141_202_82 or k141_89_274

92. Dihydroneopterin aldolase reversible, EC 4.1.2.25
   Dihydroneopterin ⇌ 6-hydroxymethyl dihydropterin + Glycolaldehyde  (cytosol)
   Genes: k141_199_3

93. 6-hydroxymethyl-dihydropterin pyrophosphokinase, EC 2.7.6.3
   6-hydroxymethyl dihydropterin + ATP → 6-hydroxymethyl-dihydropterin pyrophosphate + AMP + H+  (cytosol)
   Genes: k141_62_143 or k141_74_43

94. GTP cyclohydrolase II (25drapp), EC 3.5.4.25
   GTP + 3 H2O → 2,5-Diamino-6-(ribosylamino)-4-(3H)-pyrimidinone 5'-phosphate + Formate + 2 H+ + Diphosphate  (cytosol)
   Genes: k141_82_10

95. Diaminohydroxyphosphoribosylaminopryrimidine deaminase (25drapp), EC 3.5.4.26
   2,5-Diamino-6-(ribosylamino)-4-(3H)-pyrimidinone 5'-phosphate + H2O + H+ → 5-Amino-6-(5'-phosphoribosylamino)uracil + Ammonium  (cytosol)
   Genes: k141_232_24

96. 5-amino-6-(5-phosphoribosylamino)uracil reductase, EC 1.1.1.193
   5-Amino-6-(5'-phosphoribosylamino)uracil + H+ + Nicotinamide adenine dinucleotide phosphate - reduced → 5-Amino-6-(5'-phosphoribitylamino)uracil + Nicotinamide adenine dinucleotide phosphate  (cytosol)
   Genes: k141_232_24

97. Pyrimidine phosphatase, EC 3.1.3.-, 3.1.3.104
   5-Amino-6-(5'-phosphoribitylamino)uracil + H2O → 4-(1-D-Ribitylamino)-5-aminouracil + Phosphate  (cytosol)
   Genes: k141_182_7 or (k141_233_84 and k141_94_10)

98. GTP diphosphokinase, EC 2.7.6.5
   ATP + GTP → AMP + Guanosine 3'-diphosphate 5'-triphosphate + H+  (cytosol)
   Genes: k141_104_59 or k141_181_26

99. Guanosine 3'-diphosphate 5'-triphosphate 3'-diphosphatase, EC 3.1.7.2
   Guanosine 3'-diphosphate 5'-triphosphate + H2O → GTP + Diphosphate  (cytosol)
   Genes: k141_181_26 or k141_190_74

100. Hydroxyethylthiazole kinase, EC 2.7.1.50
   4-Methyl-5-(2-hydroxyethyl)-thiazole + ATP → 4-Methyl-5-(2-phosphoethyl)-thiazole + ADP + H+  (cytosol)
   Genes: k141_104_8 or k141_190_177

101. Hydroxymethylpyrimidine kinase (ATP), EC 2.7.1.49
   4-Amino-5-hydroxymethyl-2-methylpyrimidine + ATP → 4-Amino-2-methyl-5-phosphomethylpyrimidine + ADP + H+  (cytosol)
   Genes: k141_89_286

102. Isochorismate synthase, EC 5.4.4.2
   Chorismate ⇌ Isochorismate  (cytosol)
   Genes: k141_176_14 or k141_176_15 or k141_89_309

103. Isochorismatase, EC 3.3.2.1
   H2O + Isochorismate → 2,3-Dihydro-2,3-dihydroxybenzoate + Pyruvate  (cytosol)

104. Lipoate-ATP adenylate transferase, EC 2.7.7.63, 6.3.1.20
   ATP + Lipoate + H+ → Lipoyl-AMP + Diphosphate  (cytosol)
   Genes: k141_145_28

105. Lipoyl-adenylate protein ligase
   Lipoyl-AMP → AMP + Lipoate (protein bound)  (cytosol)
   Genes: k141_145_28

106. L threonine kinase, EC 2.7.1.177
   ATP + L-Threonine → ADP + H+ + L-Threonine O-3-phosphate  (cytosol)
   Genes: k141_216_9

107. 3-methyl-2-oxobutanoate hydroxymethyltransferase, EC 2.1.2.11
   3-Methyl-2-oxobutanoate + H2O + 5,10-Methylenetetrahydrofolate → 2-Dehydropantoate + 5,6,7,8-Tetrahydrofolate  (cytosol)
   Genes: k141_104_57

108. 2-dehydropantoate 2-reductase, EC 1.1.1.169
   2-Dehydropantoate + H+ + Nicotinamide adenine dinucleotide phosphate - reduced → Nicotinamide adenine dinucleotide phosphate + (R)-Pantoate  (cytosol)
   Genes: k141_243_46

109. NAD diphosphatase, EC 3.6.1.22, 3.6.1.9
   H2O + Nicotinamide adenine dinucleotide → AMP + 2 H+ + NMN  (cytosol)
   Genes: k141_219_32 or k141_55_59 or k141_89_122

110. Nicotinamide-nucleotide adenylyltransferase, EC 2.7.7.1, 2.7.7.18
   ATP + H+ + NMN → Nicotinamide adenine dinucleotide + Diphosphate  (cytosol)
   Genes: k141_152_127

111. Nicotinamide-nucleotide amidase, EC 3.5.1.42
   H2O + NMN → Ammonium + Nicotinate D-ribonucleotide  (cytosol)
   Genes: k141_89_97

112. NAD kinase, EC 2.7.1.23
   ATP + Nicotinamide adenine dinucleotide → ADP + H+ + Nicotinamide adenine dinucleotide phosphate  (cytosol)
   Genes: k141_92_57

113. NAD synthase (nh3), EC 6.3.1.5, 6.3.5.1
   ATP + Deamino-NAD+ + Ammonium → AMP + H+ + Nicotinamide adenine dinucleotide + Diphosphate  (cytosol)
   Genes: k141_158_111

114. Nicotinic acid mononucleotide pyrophosphorylase, EC 6.3.4.21
   ATP + H2O + Nicotinate + 5-Phospho-alpha-D-ribose 1-diphosphate → ADP + Nicotinate D-ribonucleotide + Phosphate + Diphosphate  (cytosol)
   Genes: k141_147_21

115. Ribosylnicotinamide kinase, EC 2.7.1.22
   ATP + N Ribosylnicotinamide → ADP + H+ + NMN  (cytosol)

116. Tyrosine lyase, EC 4.1.99.19
   S-Adenosyl-L-methionine + Nicotinamide adenine dinucleotide phosphate - reduced + L-Tyrosine → P-Cresol + 5'-Deoxyadenosine + Dehydroglycine + H+ + L-Methionine + Nicotinamide adenine dinucleotide phosphate  (cytosol)
   Genes: k141_104_7

117. Uroporphyrinogen-III synthase, EC 4.2.1.75
   Hydroxymethylbilane → H2O + Uroporphyrinogen III  (cytosol)

118. Uroporphyrinogen methyltransferase, EC 2.1.1.107
   2 S-Adenosyl-L-methionine + Uroporphyrinogen III → 2 S-Adenosyl-L-homocysteine + Dihydrosirohydrochlorin + H+  (cytosol)
   Genes: k141_208_34

119. Sirohydrochlorin dehydrogenase (NAD), EC 1.3.1.76
   Dihydrosirohydrochlorin + Nicotinamide adenine dinucleotide → H+ + Nicotinamide adenine dinucleotide - reduced + Sirohydrochlorin  (cytosol)
   Genes: k141_208_34

120. Sirohydrochlorin ferrochelatase, EC 4.99.1.4
   Fe2+ + Sirohydrochlorin → 3 H+ + Siroheme  (cytosol)
   Genes: k141_208_34

121. Uroporphyrinogen decarboxylase (uroporphyrinogen III), EC 4.1.1.37
   4 H+ + Uroporphyrinogen III → 4 CO2 + Coproporphyrinogen III  (cytosol)

122. Coproporphyrinogen oxidase (O2 required), EC 1.3.3.3
   Coproporphyrinogen III + 2 H+ + O2 → 2 CO2 + 2 H2O + Protoporphyrinogen IX  (cytosol)
   Genes: k141_208_134

123. Protoporphyrinogen oxidase (aerobic), EC 1.3.3.4
   1.5 O2 + Protoporphyrinogen IX → 3 H2O + Protoporphyrin  (cytosol)
   Genes: k141_232_23

124. Ferrochelatase, EC 4.99.1.1
   Fe2+ + Protoporphyrin → 2 H+ + Protoheme  (cytosol)
   Genes: k141_187_133

125. Oxygen Independent coproporphyrinogen-III oxidase, EC 1.3.98.3, 1.3.99.22
   2 S-Adenosyl-L-methionine + Coproporphyrinogen III → 2 CO2 + 2 5'-Deoxyadenosine + 2 L-Methionine + Protoporphyrinogen IX  (cytosol)
   Genes: k141_208_134

Genes: k141_193_10, k141_176_15, k141_21_46, k141_3_6, k141_89_308, k141_89_309, k141_21_47, k141_104_97, k141_72_68, k141_233_122, k141_104_6, k141_72_140, k141_72_67, k141_89_146, k141_232_24, k141_190_34, k141_54_55, k141_227_18, k141_190_176, k141_230_65, k141_208_134, k141_82_10, k141_72_64, k141_30_26, k141_243_20, k141_243_21, k141_94_29, k141_152_131, k141_176_13, k141_176_16, k141_199_3, k141_62_143, k141_13_6, k141_243_31, k141_190_69, k141_243_34, k141_187_47, k141_190_189, k141_202_82, k141_89_274, k141_216_74, k141_248_16, k141_243_46, k141_152_43, k141_24_45, k141_72_107, k141_190_149, k141_89_284, k141_233_74, k141_187_133, k141_54_28, k141_21_31, k141_72_98, k141_104_59, k141_181_26, k141_190_74, k141_128_15, k141_94_19, k141_232_26, k141_219_30, k141_228_7, k141_92_71, k141_104_8, k141_190_177, k141_89_286, k141_74_43, k141_176_14, k141_145_28, k141_216_9, k141_54_2, k141_92_26, k141_35_4, k141_92_63, k141_104_57, k141_219_32, k141_55_59, k141_89_122, k141_92_57, k141_158_111, k141_147_21, k141_152_127, k141_89_97, k141_219_49, k141_187_63, k141_190_33, k141_219_65, k141_190_97, k141_92_58, k141_195_57, k141_219_63, k141_182_7, k141_233_84, k141_94_10, k141_134_11, k141_72_149, k141_232_23, k141_55_71, k141_227_5, k141_208_34, k141_216_41, k141_175_40, k141_104_4, k141_104_7, k141_195_9, k141_104_5, k141_104_9, k141_116_9